AGORA 1.03 Yokenella regensburgei ATCC 43003: Sulfur metabolism
Organism: Yokenella regensburgei ATCC 43003
11 reactions and 17 genes.

reaction | equation | compartment | EC | gene rule | PMID
Adenosine phosphosulfate reductase (Menaquinol) | Menaquinol 8 + Phosphoadenosine phosphosulfate => 2 H+ + Menaquinone 8 + adenosine 3,5-bismonophosphate(4-) + Sulfite | cytosol | - | 1002368.3.peg.1875 | -
Thiosulfate Sulfurtransferase | hydrogen cyanide + thiosulfate(2-) <=> H+ + Sulfite + thiocyanate | cytosol | - | g.23117.CDS.951 | -
Dimethyl sulfoxide reductase (2-demethylmenaquinone) | 2-Demethylmenaquinol 8 [cytosol] + Dimethyl sulfoxide [extracellular space] => 2-Demethylmenaquinone 8 [cytosol] + Dimethyl sulfide [extracellular space] + H2O [extracellular space] | several | - | (1002368.3.peg.2595 and 1002368.3.peg.2596 and 1002368.3.peg.2597) or (1002368.3.peg.3198 and 1002368.3.peg.3199) | -
Dimethyl sulfoxide reductase (Menaquinol) | Dimethyl sulfoxide [extracellular space] + Menaquinol 8 [cytosol] => Dimethyl sulfide [extracellular space] + H2O [extracellular space] + Menaquinone 8 [cytosol] | several | - | (1002368.3.peg.2595 and 1002368.3.peg.2596 and 1002368.3.peg.2597) or (1002368.3.peg.3198 and 1002368.3.peg.3199) | -
Sulfate adenyltransferase | ATP + GTP + H2O + sulfate => 5-adenylyl sulfate(2-) + GDP + phosphate + Diphosphate | cytosol | 2.7.7.4 | 1002368.3.peg.1877 or 1002368.3.peg.1878 | -
Taurine dioxygenase | 2-Oxoglutarate + O2 + Taurine => Aminoacetaldehyde + CO2 + H+ + Sulfite + Succinate | cytosol | 1.14.11.17 | g.23117.CDS.2112 | -
FMN-dependent monooxygenase taurine | Reduced FMN + O2 + Taurine => Aminoacetaldehyde + FMN + H2O + H+ + Sulfite | cytosol | - | g.23117.CDS.2240 | -
Tetrathionate reductase (2-demethylmenaquinone) | 2-Demethylmenaquinol 8 [cytosol] + Tetrathionate [extracellular space] => 2-Demethylmenaquinone 8 [cytosol] + 2 H+ [cytosol] + 2 thiosulfate(2-) [extracellular space] | several | - | 1002368.3.peg.3042 and 1002368.3.peg.3043 and 1002368.3.peg.3044 | -
Tetrathionate reductase (Menaquinol) | Menaquinol 8 [cytosol] + Tetrathionate [extracellular space] => 2 H+ [cytosol] + Menaquinone 8 [cytosol] + 2 thiosulfate(2-) [extracellular space] | several | - | 1002368.3.peg.3042 and 1002368.3.peg.3043 and 1002368.3.peg.3044 | -
AMP,sulfite:thioredoxin-disulfide oxidoreductase(adenosine-5-phosphosulfate-forming) | H2O + Phosphoadenosine phosphosulfate + Reduced thioredoxin => AMP + 2 H+ + phosphate + Sulfite + Oxidized thioredoxin | cytosol | - | unknown gene and g.23117.CDS.1928 | -
Thioredoxin reductase (EC 1.8.1.9) | H+ + NADPH + Oxidized thioredoxin <=> NADP+ + Reduced thioredoxin | cytosol | - | g.23117.CDS.3304 or g.23117.CDS.2080 | -